Cardiolipin Biosynthesis CL(14:1(11Z)/16:1(9Z)/16:1(11Z)/24:0) (SMP0009304, PW010162)

Organism: Saccharomyces cerevisiae
Category: Metabolic

Summary:
The biosynthesis of cardiolipin (CL) begins in the endoplasmic reticulum. Glycerone phosphate interacts with an NADPH resulting in the release of NADP and glycerol 3-phosphate. Glycerol 3-phosphate reacts with glycerol-3-phosphate O-acyltransferase resulting in the release of 1-acyl-sn-glycerol 3-phosphate (lysophosphatidic acid or LysoPA). The resulting compound reacts with an acyl-CoA via lysophosphatidate acyltransferase, resulting in the release of a phosphatidic acid (PA or 1,2-diacyl-sn-glycerol 3-phosphate). Phosphatidic acid is transported to the mitochondrial outer membrane. Once in, it gets transported into the mitochondrial inner membrane. The phosphatidic acid reacts with cytidine triphosphate through a phosphatidate cytidyltransferase resulting in the release of a CDP-diacylglycerol (CDP-DG). The resulting compound reacts with a glycerol 3-phosphate through a CDP-diacylglycerol-glycerol-3-phosphate 3-phosphatidyltransferase resulting in the release of cytidine monophosphate and phosphatidylglycerophosphate (PGP). PGP reacts with phosphatidylglycerophosphatase GEP4 resulting in the release of phosphatidylglycerol (PG). PG reacts with a CDP-DG through a cardiolipin synthase resulting in the release of CL and cytidine monophosphate. Cardiolipin remodelling begins with the removal of an acyl chain to form 1-monolysocardiolipin (1-MLCL) via the lipase Cld1p. This is followed by the enzyme Taz1p transferring an acyl chain from a phospholipid (e.g. phosphatidylcholine) to reform cardiolipin.

Reactions:
1. Hydrogen Ion + Glycerone phosphate + NADPH => NADP + Glycerol 3-phosphate
2. (2E)-Hexadecenoyl-CoA + Glycerol 3-phosphate => Coenzyme A + 1-palmitoylglycerol 3-phosphate; catalysed by Glycerol-3-phosphate O-acyltransferase (GPT2, SCT1)
3. Palmityl-CoA + 1-palmitoylglycerol 3-phosphate => Coenzyme A + PA(14:1(11Z)/16:1(9Z)); catalysed by oleoyl-CoA: lysophosphatidate acyltransferase (LOA1, ALE1, TGL4, SLC1, TGL5)
4. Transport: PA(14:1(11Z)/16:1(9Z)) [Mitochondrial Outer Membrane] => PA(14:1(11Z)/16:1(9Z)) [Inner Membrane]; transporter: Ups1/Mdm35p heterodimer (UPS1, MDM35)
5. Transport: PA(14:1(11Z)/16:1(9Z)) [Endoplasmic Reticulum] => PA(14:1(11Z)/16:1(9Z)) [Mitochondrial Outer Membrane]; transporter: ERMES COMPLEX (MMM1, MDM12, MDM10, MDM34)
6. Cytidine triphosphate + Hydrogen Ion + PA(14:1(11Z)/16:1(9Z)) => CDP-DG(14:1(11Z)/16:1(9Z)) + Pyrophosphate; catalysed by Phosphatidate cytidylyltransferase (CDS1, TAM41); EC 2.7.7.41
7. CDP-DG(14:1(11Z)/16:1(9Z)) + Glycerol 3-phosphate => Cytidine monophosphate + Hydrogen Ion + PGP(14:1(11Z)/16:1(9Z)); catalysed by CDP-diacylglycerol--glycerol-3-phosphate 3-phosphatidyltransferase (PGS1); EC 2.7.8.5
8. Water + PGP(14:1(11Z)/16:1(9Z)) => PG(14:1(11Z)/16:1(9Z)) + Phosphate; catalysed by Phosphatidylglycerophosphatase GEP4, mitochondrial (GEP4); EC 3.1.3.27
9. PG(14:1(11Z)/16:1(9Z)) + CDP-DG(16:1(11Z)/24:0) => Cytidine monophosphate + Hydrogen Ion + CL(14:1(11Z)/16:1(9Z)/16:1(11Z)/24:0); catalysed by Cardiolipin synthase (CMP-forming) (CRD1); EC 2.7.8.41
10. CL(14:1(11Z)/16:1(9Z)/16:1(11Z)/24:0) => CL(14:1(11Z)/16:1(9Z)/16:1(11Z)/24:0) (the change is not specified)
11. CL(14:1(11Z)/16:1(9Z)/16:1(11Z)/24:0) => 1-MLCL(0:0/16:0/16:0/16:0); catalysed by lipase Cldp1 (CENPK1137D_3078)
12. 1-MLCL(0:0/16:0/16:0/16:0) => 2-MLCL(16:0/16:0/16:0/0:0)
13. 2-MLCL(16:0/16:0/16:0/0:0) => 2-MLCL(16:0/16:0/16:0/0:0) (the change is not specified)
14. 2-MLCL(16:0/16:0/16:0/0:0) => CL(14:1(11Z)/16:1(9Z)/16:1(11Z)/24:0); catalysed by transacylase Taz1p (CENPK1137D_1833)

Proteins:
Glycerol-3-phosphate O-acyltransferase 2 (GPT2, P36148); Glycerol-3-phosphate O-acyltransferase 1 (SCT1, P32784); acyl-CoA:lyso-phospholipid acyltransferase (ALE1, Q08548); Probable 1-acyl-sn-glycerol-3-phosphate acyltransferase (SLC1, P33333); Lipase 4 (TGL4, P36165); Lysophosphatidic acid:oleoyl-CoA acyltransferase 1 (LOA1, Q06508); Lipase 5 (TGL5, Q12043); CDP-diacylglycerol--glycerol-3-phosphate 3-phosphatidyltransferase (PGS1, P25578); Phosphatidate cytidylyltransferase, mitochondrial (TAM41, P53230); Phosphatidylglycerophosphatase GEP4, mitochondrial (GEP4, P38812); Protein UPS1, mitochondrial (UPS1, Q05776); Mitochondrial distribution and morphology protein 34 (MDM34, P53083); Phosphatidate cytidylyltransferase (CDS1, P38221); Mitochondrial distribution and morphology protein 35 (MDM35, O60200); Maintenance of mitochondrial morphology protein 1 (MMM1, P41800); Mitochondrial distribution and morphology protein 10 (MDM10, P18409); Mitochondrial distribution and morphology protein 12 (MDM12, Q92328); Cardiolipin synthase (CMP-forming) (CRD1, Q07560); lipase Cldp1 (CENPK1137D_3078, N1P9W4); transacylase Taz1p (CENPK1137D_1833, N1NWI7)

Metabolites:
(2E)-Hexadecenoyl-CoA; 1-MLCL(0:0/16:0/16:0/16:0); 1-palmitoylglycerol 3-phosphate; 2-MLCL(16:0/16:0/16:0/0:0); CDP-DG(14:1(11Z)/16:1(9Z)); CDP-DG(16:1(11Z)/24:0); CL(14:1(11Z)/16:1(9Z)/16:1(11Z)/24:0); Coenzyme A; Cytidine monophosphate; Cytidine triphosphate; Glycerol 3-phosphate; Glycerone phosphate; Hydrogen Ion; NADP; NADPH; PA(14:1(11Z)/16:1(9Z)); PG(14:1(11Z)/16:1(9Z)); PGP(14:1(11Z)/16:1(9Z)); Palmityl-CoA; Phosphate; Pyrophosphate; Water